iFF708 (Sophlechim/Modelagem-in-silico-de-plataformas-microbianas-em-escala-gen-mica): Fatty acid biosynthesis
Organism: Saccharomyces cerevisiae S288C
6 reactions and 5 genes.

1. Acetyl-CoA acetyltransferase (ERG10_1), EC 2.3.1.9
   2 acetyl-CoA_C23H38N7O17P3S <=> coenzyme A_C21H36N7O16P3S + acetoacetyl-CoA_C25H40N7O18P3S  (cytosol)
   Genes: ERG10 [YPL028W]

2. Long-chain-fatty-acid--CoA ligase 1 (FAA1), EC 6.2.1.3
   long-chain carboxylate_C3H5O2R + coenzyme A_C21H36N7O16P3S + ATP_C10H16N5O13P3 <=> diphosphate_H4O7P2 + AMP_C10H14N5O7P + acyl CoAs  (cytosol)
   Genes: FAA1 [YOR317W]

3. Long-chain-fatty-acid--CoA ligase 2 (FAA2), EC 6.2.1.3
   long-chain carboxylate_C3H5O2R + coenzyme A_C21H36N7O16P3S + ATP_C10H16N5O13P3 <=> diphosphate_H4O7P2 + AMP_C10H14N5O7P + acyl CoAs  (cytosol)
   Genes: FAA2 [YER015W]

4. Long-chain-fatty-acid--CoA ligase 3 (FAA3), EC 6.2.1.3
   long-chain carboxylate_C3H5O2R + coenzyme A_C21H36N7O16P3S + ATP_C10H16N5O13P3 <=> diphosphate_H4O7P2 + AMP_C10H14N5O7P + acyl CoAs  (cytosol)
   Genes: FAA3 [YIL009W]

5. Long-chain-fatty-acid--CoA ligase 4 (FAA4), EC 6.2.1.3
   long-chain carboxylate_C3H5O2R + coenzyme A_C21H36N7O16P3S + ATP_C10H16N5O13P3 <=> diphosphate_H4O7P2 + AMP_C10H14N5O7P + acyl CoAs  (cytosol)
   Genes: FAA4 [YMR246W]

6. Acetyl-CoA acetyltransferase (ERG10_2), EC 2.3.1.9
   2 acetyl-CoA_C23H38N7O17P3S <=> acetoacetyl-CoA_C25H40N7O18P3S + coenzyme A_C21H36N7O16P3S  (mitochondrion)
   Genes: ERG10 [YPL028W]